Lipopolysaccharide biosynthesis in an organism or community that the file does not name (part 2 of 5)
Subsystem of bigg_universe (cdanielmachado/carveme), a genome-scale metabolic model of an organism or community that the file does not name. It holds 533 reactions.
The model file names no subsystems; reactions are grouped by the subsystem or pathway that their identifiers have in BiGG, VMH, KEGG or MetaCyc, so a group may be only a fragment of its pathway.

102. Long O-antigen consisting of 25 repeat units group O:35 to lipopolysaccharide ligase
   Periplasmic O antigen group O:35 polysaccharide with a long chain length (25 repeat units) + Core oligosaccharide lipid A <-> Periplasmic lipopolysaccharide group O:35 with a long O antigen polysaccharide + H+ + Undecaprenyl diphosphate  (periplasm)

103. Lipopolysaccharide with long O-antigen consisting of 25 repeat units group O:35 lpt translocase via ATP binding cassette
   Periplasmic lipopolysaccharide group O:35 with a long O antigen polysaccharide [periplasm] <-> Periplasmic lipopolysaccharide group O:35 with a long O antigen polysaccharide [extracellular space]

104. Short O-antigen polysaccharide consisting of 15 repeat units group O:35 to lipopolysaccharide ligase
   Periplasmic O antigen group O:35 polysaccharide with a short chain length (15 repeat units) + Core oligosaccharide lipid A <-> Periplasmic lipopolysaccharide group O:35 with a short O antigen polysaccharide + H+ + Undecaprenyl diphosphate  (periplasm)

105. Lipopolysaccharide with a short O-antigen consisting of 15 repeat units group O:35 lpt translocase via ATP binding cassette
   Periplasmic lipopolysaccharide group O:35 with a short O antigen polysaccharide [periplasm] <-> Periplasmic lipopolysaccharide group O:35 with a short O antigen polysaccharide [extracellular space]

106. Very long O-antigen consisting of 100 repeat units group O:35 to lipopolysaccharide ligase
   Periplasmic O antigen group O:35 polysaccharide with a very long chain length (100 repeat units) + Core oligosaccharide lipid A <-> Extracellular lipopolysaccharide group O:35 with a very long O antigen polysaccharide + H+ + Undecaprenyl diphosphate  (periplasm)

107. Lipopolysaccharide with very long O-antigen consisting of 100 repeat units group O:35 lpt translocase via ATP binding cassette
   Extracellular lipopolysaccharide group O:35 with a very long O antigen polysaccharide [periplasm] <-> Extracellular lipopolysaccharide group O:35 with a very long O antigen polysaccharide [extracellular space]

108. O-antigen group O:35 polymerase yielding a long O antigen chain length (25 repeat units)
   25 Periplasmic O antigen group O:35 repeat unit on undecaprenyl diphosphate carrier <-> Periplasmic O antigen group O:35 polysaccharide with a long chain length (25 repeat units) + 24 Undecaprenyl diphosphate  (periplasm)

109. O-antigen group O:35 polymerase yielding a short O antigen length (15 repeat units)
   5 Periplasmic O antigen group O:35 repeat unit on undecaprenyl diphosphate carrier <-> Periplasmic O antigen group O:35 polysaccharide with a short chain length (15 repeat units) + 4 Undecaprenyl diphosphate  (periplasm)

110. O-antigen group O:35 polymerase yielding a very long O antigen chain length (100 repeat units)
   100 Periplasmic O antigen group O:35 repeat unit on undecaprenyl diphosphate carrier <-> Periplasmic O antigen group O:35 polysaccharide with a very long chain length (100 repeat units) + 99 Undecaprenyl diphosphate  (periplasm)

111. Long O-antigen consisting of 25 repeat units group O:38 to lipopolysaccharide ligase
   Periplasmic O antigen group O:38 polysaccharide with a long chain length (25 repeat units) + Core oligosaccharide lipid A <-> Extracellular lipopolysaccharide group O:38 with a long O antigen polysaccharide + H+ + Undecaprenyl diphosphate  (periplasm)

112. Lipopolysaccharide with long O-antigen consisting of 25 repeat units group O:38 lpt translocase via ATP binding cassette
   Extracellular lipopolysaccharide group O:38 with a long O antigen polysaccharide [periplasm] <-> Extracellular lipopolysaccharide group O:38 with a long O antigen polysaccharide [extracellular space]

113. Short O-antigen polysaccharide consisting of 15 repeat units group O:38 to lipopolysaccharide ligase
   Periplasmic O antigen group O:38 polysaccharide with a short chain length (15 repeat units) + Core oligosaccharide lipid A <-> Extracellular lipopolysaccharide group O:38 with a short O antigen polysaccharide + H+ + Undecaprenyl diphosphate  (periplasm)

114. Lipopolysaccharide with a short O-antigen consisting of 15 repeat units group O:38 lpt translocase via ATP binding cassette
   Extracellular lipopolysaccharide group O:38 with a short O antigen polysaccharide [periplasm] <-> Extracellular lipopolysaccharide group O:38 with a short O antigen polysaccharide [extracellular space]

115. Very long O-antigen consisting of 100 repeat units group O:38 to lipopolysaccharide ligase
   Periplasmic O antigen group O:38 polysaccharide with a very long chain length (100 repeat units) + Core oligosaccharide lipid A <-> Periplasmic lipopolysaccharide group O:38 with a very long O antigen polysaccharide + H+ + Undecaprenyl diphosphate  (periplasm)

116. Lipopolysaccharide with very long O-antigen consisting of 100 repeat units group O:38 lpt translocase via ATP binding cassette
   Periplasmic lipopolysaccharide group O:38 with a very long O antigen polysaccharide [periplasm] <-> Periplasmic lipopolysaccharide group O:38 with a very long O antigen polysaccharide [extracellular space]

117. O-antigen group O:38 polymerase yielding a long O antigen chain length (25 repeat units)
   25 Periplasmic O antigen group O:38 repeat unit on undecaprenyl diphosphate carrier <-> Periplasmic O antigen group O:38 polysaccharide with a long chain length (25 repeat units) + 24 Undecaprenyl diphosphate  (periplasm)

118. O-antigen group O:38 polymerase yielding a short O antigen length (15 repeat units)
   5 Periplasmic O antigen group O:38 repeat unit on undecaprenyl diphosphate carrier <-> Periplasmic O antigen group O:38 polysaccharide with a short chain length (15 repeat units) + 4 Undecaprenyl diphosphate  (periplasm)

119. O-antigen group O:38 polymerase yielding a very long O antigen chain length (100 repeat units)
   100 Periplasmic O antigen group O:38 repeat unit on undecaprenyl diphosphate carrier <-> Periplasmic O antigen group O:38 polysaccharide with a very long chain length (100 repeat units) + 99 Undecaprenyl diphosphate  (periplasm)

120. Long O-antigen consisting of 25 repeat units group O:39 to lipopolysaccharide ligase
   Periplasmic O antigen group O:39 polysaccharide with a long chain length (25 repeat units) + Core oligosaccharide lipid A <-> Periplasmic lipopolysaccharide group O:39 with a long O antigen polysaccharide + H+ + Undecaprenyl diphosphate  (periplasm)

121. Lipopolysaccharide with long O-antigen consisting of 25 repeat units group O:39 lpt translocase via ATP binding cassette
   Periplasmic lipopolysaccharide group O:39 with a long O antigen polysaccharide [periplasm] <-> Periplasmic lipopolysaccharide group O:39 with a long O antigen polysaccharide [extracellular space]

122. Short O-antigen polysaccharide consisting of 15 repeat units group O:39 to lipopolysaccharide ligase
   Periplasmic O antigen group O:39 polysaccharide with a short chain length (15 repeat units) + Core oligosaccharide lipid A <-> Periplasmic lipopolysaccharide group O:39 with a short O antigen polysaccharide + H+ + Undecaprenyl diphosphate  (periplasm)

123. Lipopolysaccharide with a short O-antigen consisting of 15 repeat units group O:39 lpt translocase via ATP binding cassette
   Periplasmic lipopolysaccharide group O:39 with a short O antigen polysaccharide [periplasm] <-> Periplasmic lipopolysaccharide group O:39 with a short O antigen polysaccharide [extracellular space]

124. Very long O-antigen consisting of 100 repeat units group O:39 to lipopolysaccharide ligase
   Periplasmic O antigen group O:39 polysaccharide with a very long chain length (100 repeat units) + Core oligosaccharide lipid A <-> Periplasmic lipopolysaccharide group O:39 with a very long O antigen polysaccharide + H+ + Undecaprenyl diphosphate  (periplasm)

125. Lipopolysaccharide with very long O-antigen consisting of 100 repeat units group O:39 lpt translocase via ATP binding cassette
   Periplasmic lipopolysaccharide group O:39 with a very long O antigen polysaccharide [periplasm] <-> Periplasmic lipopolysaccharide group O:39 with a very long O antigen polysaccharide [extracellular space]

126. O-antigen group O:39 polymerase yielding a long O antigen chain length (25 repeat units)
   25 Periplasmic O antigen group O:39 repeat unit on undecaprenyl diphosphate carrier <-> Periplasmic O antigen group O:39 polysaccharide with a long chain length (25 repeat units) + 24 Undecaprenyl diphosphate  (periplasm)

127. O-antigen group O:39 polymerase yielding a short O antigen length (15 repeat units)
   5 Periplasmic O antigen group O:39 repeat unit on undecaprenyl diphosphate carrier <-> Periplasmic O antigen group O:39 polysaccharide with a short chain length (15 repeat units) + 4 Undecaprenyl diphosphate  (periplasm)

128. O-antigen group O:39 polymerase yielding a very long O antigen chain length (100 repeat units)
   100 Periplasmic O antigen group O:39 repeat unit on undecaprenyl diphosphate carrier <-> Periplasmic O antigen group O:39 polysaccharide with a very long chain length (100 repeat units) + 99 Undecaprenyl diphosphate  (periplasm)

129. Long O-antigen consisting of 25 repeat units group O:3 10 to lipopolysaccharide ligase
   Periplasmic O antigen group O:3 10 polysaccharide with a long chain length (25 repeat units) + Core oligosaccharide lipid A <-> Periplasmic lipopolysaccharide group O:3 10 with a long O antigen polysaccharide + H+ + Undecaprenyl diphosphate  (periplasm)

130. Lipopolysaccharide with long O-antigen consisting of 25 repeat units group O:3 10 lpt translocase via ATP binding cassette
   Periplasmic lipopolysaccharide group O:3 10 with a long O antigen polysaccharide [periplasm] <-> Periplasmic lipopolysaccharide group O:3 10 with a long O antigen polysaccharide [extracellular space]

131. Short O-antigen polysaccharide consisting of 15 repeat units group O:3 10 to lipopolysaccharide ligase
   Periplasmic O antigen group O:3 10 polysaccharide with a short chain length (15 repeat units) + Core oligosaccharide lipid A <-> Periplasmic lipopolysaccharide group O:3 10 with a short O antigen polysaccharide + H+ + Undecaprenyl diphosphate  (periplasm)

132. Lipopolysaccharide with a short O-antigen consisting of 15 repeat units group O:3 10 lpt translocase via ATP binding cassette
   Periplasmic lipopolysaccharide group O:3 10 with a short O antigen polysaccharide [periplasm] <-> Periplasmic lipopolysaccharide group O:3 10 with a short O antigen polysaccharide [extracellular space]

133. Very long O-antigen consisting of 100 repeat units group O:3 10 to lipopolysaccharide ligase
   Periplasmic O antigen group O:3 10 polysaccharide with a very long chain length (100 repeat units) + Core oligosaccharide lipid A <-> Extracellular lipopolysaccharide group O:3 10 with a very long O antigen polysaccharide + H+ + Undecaprenyl diphosphate  (periplasm)

134. Lipopolysaccharide with very long O-antigen consisting of 100 repeat units group O:3 10 lpt translocase via ATP binding cassette
   Extracellular lipopolysaccharide group O:3 10 with a very long O antigen polysaccharide [periplasm] <-> Extracellular lipopolysaccharide group O:3 10 with a very long O antigen polysaccharide [extracellular space]

135. O-antigen group O:3 10 polymerase yielding a long O antigen chain length (25 repeat units)
   25 Periplasmic O antigen group O:3 10 repeat unit on undecaprenyl diphosphate carrier <-> Periplasmic O antigen group O:3 10 polysaccharide with a long chain length (25 repeat units) + 24 Undecaprenyl diphosphate  (periplasm)

136. O-antigen group O:3 10 polymerase yielding a short O antigen length (15 repeat units)
   5 Periplasmic O antigen group O:3 10 repeat unit on undecaprenyl diphosphate carrier <-> Periplasmic O antigen group O:3 10 polysaccharide with a short chain length (15 repeat units) + 4 Undecaprenyl diphosphate  (periplasm)

137. O-antigen group O:3 10 polymerase yielding a very long O antigen chain length (100 repeat units)
   100 Periplasmic O antigen group O:3 10 repeat unit on undecaprenyl diphosphate carrier <-> Periplasmic O antigen group O:3 10 polysaccharide with a very long chain length (100 repeat units) + 99 Undecaprenyl diphosphate  (periplasm)

138. Long O-antigen consisting of 25 repeat units group O:40 to lipopolysaccharide ligase
   Periplasmic O antigen group O:40 polysaccharide with a long chain length (25 repeat units) + Core oligosaccharide lipid A <-> Extracellular lipopolysaccharide group O:40 with a long O antigen polysaccharide + H+ + Undecaprenyl diphosphate  (periplasm)

139. Lipopolysaccharide with long O-antigen consisting of 25 repeat units group O:40 lpt translocase via ATP binding cassette
   Extracellular lipopolysaccharide group O:40 with a long O antigen polysaccharide [periplasm] <-> Extracellular lipopolysaccharide group O:40 with a long O antigen polysaccharide [extracellular space]

140. Short O-antigen polysaccharide consisting of 15 repeat units group O:40 to lipopolysaccharide ligase
   Periplasmic O antigen group O:40 polysaccharide with a short chain length (15 repeat units) + Core oligosaccharide lipid A <-> Extracellular lipopolysaccharide group O:40 with a short O antigen polysaccharide + H+ + Undecaprenyl diphosphate  (periplasm)

141. Lipopolysaccharide with a short O-antigen consisting of 15 repeat units group O:40 lpt translocase via ATP binding cassette
   Extracellular lipopolysaccharide group O:40 with a short O antigen polysaccharide [periplasm] <-> Extracellular lipopolysaccharide group O:40 with a short O antigen polysaccharide [extracellular space]

142. Very long O-antigen consisting of 100 repeat units group O:40 to lipopolysaccharide ligase
   Periplasmic O antigen group O:40 polysaccharide with a very long chain length (100 repeat units) + Core oligosaccharide lipid A <-> Extracellular lipopolysaccharide group O:40 with a very long O antigen polysaccharide + H+ + Undecaprenyl diphosphate  (periplasm)

143. Lipopolysaccharide with very long O-antigen consisting of 100 repeat units group O:40 lpt translocase via ATP binding cassette
   Extracellular lipopolysaccharide group O:40 with a very long O antigen polysaccharide [periplasm] <-> Extracellular lipopolysaccharide group O:40 with a very long O antigen polysaccharide [extracellular space]

144. O-antigen group O:40 polymerase yielding a long O antigen chain length (25 repeat units)
   25 Periplasmic O antigen group O:40 repeat unit on undecaprenyl diphosphate carrier <-> Periplasmic O antigen group O:40 polysaccharide with a long chain length (25 repeat units) + 24 Undecaprenyl diphosphate  (periplasm)

145. O-antigen group O:40 polymerase yielding a short O antigen length (15 repeat units)
   5 Periplasmic O antigen group O:40 repeat unit on undecaprenyl diphosphate carrier <-> Periplasmic O antigen group O:40 polysaccharide with a short chain length (15 repeat units) + 4 Undecaprenyl diphosphate  (periplasm)

146. O-antigen group O:40 polymerase yielding a very long O antigen chain length (100 repeat units)
   100 Periplasmic O antigen group O:40 repeat unit on undecaprenyl diphosphate carrier <-> Periplasmic O antigen group O:40 polysaccharide with a very long chain length (100 repeat units) + 99 Undecaprenyl diphosphate  (periplasm)

147. Long O-antigen consisting of 25 repeat units group O:41 to lipopolysaccharide ligase
   Periplasmic O antigen group O:41 polysaccharide with a very long chain length (100 repeat units) + Core oligosaccharide lipid A <-> Periplasmic lipopolysaccharide group O:41 with a very long O antigen polysaccharide + H+ + Undecaprenyl diphosphate  (periplasm)

148. Lipopolysaccharide with long O-antigen consisting of 25 repeat units group O:41 lpt translocase via ATP binding cassette
   Periplasmic lipopolysaccharide group O:41 with a very long O antigen polysaccharide [periplasm] <-> Periplasmic lipopolysaccharide group O:41 with a very long O antigen polysaccharide [extracellular space]

149. Short O-antigen polysaccharide consisting of 15 repeat units group O:41 to lipopolysaccharide ligase
   Periplasmic O antigen group O:41 polysaccharide with a long chain length (25 repeat units) + Core oligosaccharide lipid A <-> Periplasmic lipopolysaccharide group O:41 with a long O antigen polysaccharide + H+ + Undecaprenyl diphosphate  (periplasm)

150. Lipopolysaccharide with a short O-antigen consisting of 15 repeat units group O:41 lpt translocase via ATP binding cassette
   Periplasmic lipopolysaccharide group O:41 with a long O antigen polysaccharide [periplasm] <-> Periplasmic lipopolysaccharide group O:41 with a long O antigen polysaccharide [extracellular space]

151. Very long O-antigen consisting of 100 repeat units group O:41 to lipopolysaccharide ligase
   Periplasmic lipopolysaccharide group O:41 with a short O antigen polysaccharide + Core oligosaccharide lipid A <-> Extracellular lipopolysaccharide group O:41 with very long O antigen + H+ + Undecaprenyl diphosphate  (periplasm)

152. Lipopolysaccharide with very long O-antigen consisting of 100 repeat units group O:41 lpt translocase via ATP binding cassette
   Extracellular lipopolysaccharide group O:41 with very long O antigen [periplasm] <-> Extracellular lipopolysaccharide group O:41 with very long O antigen [extracellular space]

153. O-antigen group O:41 polymerase yielding a long O antigen chain length (25 repeat units)
   25 Periplasmic O antigen group O:41 polysaccharide with a short chain length (15 repeat units) <-> Periplasmic O antigen group O:41 polysaccharide with a very long chain length (100 repeat units) + 24 Undecaprenyl diphosphate  (periplasm)

154. O-antigen group O:41 polymerase yielding a short O antigen length (15 repeat units)
   5 Periplasmic O antigen group O:41 polysaccharide with a short chain length (15 repeat units) <-> Periplasmic O antigen group O:41 polysaccharide with a long chain length (25 repeat units) + 4 Undecaprenyl diphosphate  (periplasm)

155. O-antigen group O:41 polymerase yielding a very long O antigen chain length (100 repeat units)
   100 Periplasmic O antigen group O:41 polysaccharide with a short chain length (15 repeat units) <-> Periplasmic lipopolysaccharide group O:41 with a short O antigen polysaccharide + 99 Undecaprenyl diphosphate  (periplasm)

156. Long O-antigen consisting of 25 repeat units group O:42 to lipopolysaccharide ligase
   Periplasmic O antigen group O:42 polysaccharide with a long chain length (25 repeat units) + Core oligosaccharide lipid A <-> Extracellular lipopolysaccharide group O:42 with a long O antigen polysaccharide + H+ + Undecaprenyl diphosphate  (periplasm)

157. Lipopolysaccharide with long O-antigen consisting of 25 repeat units group O:42 lpt translocase via ATP binding cassette
   Extracellular lipopolysaccharide group O:42 with a long O antigen polysaccharide [periplasm] <-> Extracellular lipopolysaccharide group O:42 with a long O antigen polysaccharide [extracellular space]

158. Short O-antigen polysaccharide consisting of 15 repeat units group O:42 to lipopolysaccharide ligase
   Periplasmic O antigen group O:42 polysaccharide with a short chain length (15 repeat units) + Core oligosaccharide lipid A <-> Periplasmic lipopolysaccharide group O:42 with a short O antigen polysaccharide + H+ + Undecaprenyl diphosphate  (periplasm)

159. Lipopolysaccharide with a short O-antigen consisting of 15 repeat units group O:42 lpt translocase via ATP binding cassette
   Periplasmic lipopolysaccharide group O:42 with a short O antigen polysaccharide [periplasm] <-> Periplasmic lipopolysaccharide group O:42 with a short O antigen polysaccharide [extracellular space]

160. Very long O-antigen consisting of 100 repeat units group O:42 to lipopolysaccharide ligase
   Periplasmic O antigen group O:42 polysaccharide with a very long chain length (100 repeat units) + Core oligosaccharide lipid A <-> Periplasmic lipopolysaccharide group O:42 with a very long O antigen polysaccharide + H+ + Undecaprenyl diphosphate  (periplasm)

161. Lipopolysaccharide with very long O-antigen consisting of 100 repeat units group O:42 lpt translocase via ATP binding cassette
   Periplasmic lipopolysaccharide group O:42 with a very long O antigen polysaccharide [periplasm] <-> Periplasmic lipopolysaccharide group O:42 with a very long O antigen polysaccharide [extracellular space]

162. O-antigen group O:42 polymerase yielding a long O antigen chain length (25 repeat units)
   25 Periplasmic O antigen group O:42 repeat unit on undecaprenyl diphosphate carrier <-> Periplasmic O antigen group O:42 polysaccharide with a long chain length (25 repeat units) + 24 Undecaprenyl diphosphate  (periplasm)

163. O-antigen group O:42 polymerase yielding a short O antigen length (15 repeat units)
   5 Periplasmic O antigen group O:42 repeat unit on undecaprenyl diphosphate carrier <-> Periplasmic O antigen group O:42 polysaccharide with a short chain length (15 repeat units) + 4 Undecaprenyl diphosphate  (periplasm)

164. O-antigen group O:42 polymerase yielding a very long O antigen chain length (100 repeat units)
   100 Periplasmic O antigen group O:42 repeat unit on undecaprenyl diphosphate carrier <-> Periplasmic O antigen group O:42 polysaccharide with a very long chain length (100 repeat units) + 99 Undecaprenyl diphosphate  (periplasm)

165. Long O-antigen consisting of 25 repeat units group O:43 to lipopolysaccharide ligase
   Periplasmic O antigen group O:43 polysaccharide with a long chain length (25 repeat units) + Core oligosaccharide lipid A <-> Periplasmic lipopolysaccharide group O:43 with a long O antigen polysaccharide + H+ + Undecaprenyl diphosphate  (periplasm)

166. Lipopolysaccharide with long O-antigen consisting of 25 repeat units group O:43 lpt translocase via ATP binding cassette
   Periplasmic lipopolysaccharide group O:43 with a long O antigen polysaccharide [periplasm] <-> Periplasmic lipopolysaccharide group O:43 with a long O antigen polysaccharide [extracellular space]

167. Short O-antigen polysaccharide consisting of 15 repeat units group O:43 to lipopolysaccharide ligase
   Periplasmic O antigen group O:43 polysaccharide with a short chain length (15 repeat units) + Core oligosaccharide lipid A <-> Periplasmic lipopolysaccharide group O:43 with a short O antigen polysaccharide + H+ + Undecaprenyl diphosphate  (periplasm)

168. Lipopolysaccharide with a short O-antigen consisting of 15 repeat units group O:43 lpt translocase via ATP binding cassette
   Periplasmic lipopolysaccharide group O:43 with a short O antigen polysaccharide [periplasm] <-> Periplasmic lipopolysaccharide group O:43 with a short O antigen polysaccharide [extracellular space]

169. Very long O-antigen consisting of 100 repeat units group O:43 to lipopolysaccharide ligase
   Periplasmic O antigen group O:43 polysaccharide with a very long chain length (100 repeat units) + Core oligosaccharide lipid A <-> Periplasmic lipopolysaccharide group O:43 with a very long O antigen polysaccharide + H+ + Undecaprenyl diphosphate  (periplasm)

170. Lipopolysaccharide with very long O-antigen consisting of 100 repeat units group O:43 lpt translocase via ATP binding cassette
   Periplasmic lipopolysaccharide group O:43 with a very long O antigen polysaccharide [periplasm] <-> Periplasmic lipopolysaccharide group O:43 with a very long O antigen polysaccharide [extracellular space]

171. O-antigen group O:43 polymerase yielding a long O antigen chain length (25 repeat units)
   25 Periplasmic O antigen group O:43 repeat unit on undecaprenyl diphosphate carrier <-> Periplasmic O antigen group O:43 polysaccharide with a long chain length (25 repeat units) + 24 Undecaprenyl diphosphate  (periplasm)

172. O-antigen group O:43 polymerase yielding a short O antigen length (15 repeat units)
   5 Periplasmic O antigen group O:43 repeat unit on undecaprenyl diphosphate carrier <-> Periplasmic O antigen group O:43 polysaccharide with a short chain length (15 repeat units) + 4 Undecaprenyl diphosphate  (periplasm)

173. O-antigen group O:43 polymerase yielding a very long O antigen chain length (100 repeat units)
   100 Periplasmic O antigen group O:43 repeat unit on undecaprenyl diphosphate carrier <-> Periplasmic O antigen group O:43 polysaccharide with a very long chain length (100 repeat units) + 99 Undecaprenyl diphosphate  (periplasm)

174. Long O-antigen consisting of 25 repeat units group O:44 to lipopolysaccharide ligase
   Periplasmic O antigen group O:44 polysaccharide with a long chain length (25 repeat units) + Core oligosaccharide lipid A <-> Periplasmic lipopolysaccharide group O:44 with a long O antigen polysaccharide + H+ + Undecaprenyl diphosphate  (periplasm)

175. Lipopolysaccharide with long O-antigen consisting of 25 repeat units group O:44 lpt translocase via ATP binding cassette
   Periplasmic lipopolysaccharide group O:44 with a long O antigen polysaccharide [periplasm] <-> Periplasmic lipopolysaccharide group O:44 with a long O antigen polysaccharide [extracellular space]

176. Short O-antigen polysaccharide consisting of 15 repeat units group O:44 to lipopolysaccharide ligase
   Periplasmic O antigen group O:44 polysaccharide with a short chain length (15 repeat units) + Core oligosaccharide lipid A <-> Extracellular lipopolysaccharide group O:44 with a short O antigen polysaccharide + H+ + Undecaprenyl diphosphate  (periplasm)

177. Lipopolysaccharide with a short O-antigen consisting of 15 repeat units group O:44 lpt translocase via ATP binding cassette
   Extracellular lipopolysaccharide group O:44 with a short O antigen polysaccharide [periplasm] <-> Extracellular lipopolysaccharide group O:44 with a short O antigen polysaccharide [extracellular space]

178. Very long O-antigen consisting of 100 repeat units group O:44 to lipopolysaccharide ligase
   Periplasmic O antigen group O:44 polysaccharide with a very long chain length (100 repeat units) + Core oligosaccharide lipid A <-> Extracellular lipopolysaccharide group O:44 with a very long O antigen polysaccharide + H+ + Undecaprenyl diphosphate  (periplasm)

179. Lipopolysaccharide with very long O-antigen consisting of 100 repeat units group O:44 lpt translocase via ATP binding cassette
   Extracellular lipopolysaccharide group O:44 with a very long O antigen polysaccharide [periplasm] <-> Extracellular lipopolysaccharide group O:44 with a very long O antigen polysaccharide [extracellular space]

180. O-antigen group O:44 polymerase yielding a long O antigen chain length (25 repeat units)
   25 Periplasmic O antigen group O:44 repeat unit on undecaprenyl diphosphate carrier <-> Periplasmic O antigen group O:44 polysaccharide with a long chain length (25 repeat units) + 24 Undecaprenyl diphosphate  (periplasm)

181. O-antigen group O:44 polymerase yielding a short O antigen length (15 repeat units)
   5 Periplasmic O antigen group O:44 repeat unit on undecaprenyl diphosphate carrier <-> Periplasmic O antigen group O:44 polysaccharide with a short chain length (15 repeat units) + 4 Undecaprenyl diphosphate  (periplasm)

182. O-antigen group O:44 polymerase yielding a very long O antigen chain length (100 repeat units)
   100 Periplasmic O antigen group O:44 repeat unit on undecaprenyl diphosphate carrier <-> Periplasmic O antigen group O:44 polysaccharide with a very long chain length (100 repeat units) + 99 Undecaprenyl diphosphate  (periplasm)

183. Long O-antigen consisting of 25 repeat units group O:45 to lipopolysaccharide ligase
   Periplasmic O antigen group O:45 polysaccharide with a long chain length (25 repeat units) + Core oligosaccharide lipid A <-> Periplasmic lipopolysaccharide group O:45 with a long O antigen polysaccharide + H+ + Undecaprenyl diphosphate  (periplasm)

184. Lipopolysaccharide with long O-antigen consisting of 25 repeat units group O:45 lpt translocase via ATP binding cassette
   Periplasmic lipopolysaccharide group O:45 with a long O antigen polysaccharide [periplasm] <-> Periplasmic lipopolysaccharide group O:45 with a long O antigen polysaccharide [extracellular space]

185. Short O-antigen polysaccharide consisting of 15 repeat units group O:45 to lipopolysaccharide ligase
   Periplasmic O antigen group O:45 polysaccharide with a short chain length (15 repeat units) + Core oligosaccharide lipid A <-> Periplasmic lipopolysaccharide group O:45 with a short O antigen polysaccharide + H+ + Undecaprenyl diphosphate  (periplasm)

186. Lipopolysaccharide with a short O-antigen consisting of 15 repeat units group O:45 lpt translocase via ATP binding cassette
   Periplasmic lipopolysaccharide group O:45 with a short O antigen polysaccharide [periplasm] <-> Periplasmic lipopolysaccharide group O:45 with a short O antigen polysaccharide [extracellular space]

187. Very long O-antigen consisting of 100 repeat units group O:45 to lipopolysaccharide ligase
   Periplasmic O antigen group O:45 polysaccharide with a very long chain length (100 repeat units) + Core oligosaccharide lipid A <-> Periplasmic lipopolysaccharide group O:45 with a very long O antigen polysaccharide + H+ + Undecaprenyl diphosphate  (periplasm)

188. Lipopolysaccharide with very long O-antigen consisting of 100 repeat units group O:45 lpt translocase via ATP binding cassette
   Periplasmic lipopolysaccharide group O:45 with a very long O antigen polysaccharide [periplasm] <-> Periplasmic lipopolysaccharide group O:45 with a very long O antigen polysaccharide [extracellular space]

189. O-antigen group O:45 polymerase yielding a long O antigen chain length (25 repeat units)
   25 Cytoplasmic O antigen group O:45 repeat unit on undecaprenyl diphosphate carrier <-> Periplasmic O antigen group O:45 polysaccharide with a long chain length (25 repeat units) + 24 Undecaprenyl diphosphate  (periplasm)

190. O-antigen group O:45 polymerase yielding a short O antigen length (15 repeat units)
   5 Cytoplasmic O antigen group O:45 repeat unit on undecaprenyl diphosphate carrier <-> Periplasmic O antigen group O:45 polysaccharide with a short chain length (15 repeat units) + 4 Undecaprenyl diphosphate  (periplasm)

191. O-antigen group O:45 polymerase yielding a very long O antigen chain length (100 repeat units)
   100 Cytoplasmic O antigen group O:45 repeat unit on undecaprenyl diphosphate carrier <-> Periplasmic O antigen group O:45 polysaccharide with a very long chain length (100 repeat units) + 99 Undecaprenyl diphosphate  (periplasm)

192. Long O-antigen consisting of 25 repeat units group O:47 to lipopolysaccharide ligase
   Periplasmic O antigen group O:47 polysaccharide with a long chain length (25 repeat units) + Core oligosaccharide lipid A <-> Periplasmic lipopolysaccharide group O:47 with a long O antigen polysaccharide + H+ + Undecaprenyl diphosphate  (periplasm)

193. Lipopolysaccharide with long O-antigen consisting of 25 repeat units group O:47 lpt translocase via ATP binding cassette
   Periplasmic lipopolysaccharide group O:47 with a long O antigen polysaccharide [periplasm] <-> Periplasmic lipopolysaccharide group O:47 with a long O antigen polysaccharide [extracellular space]

194. Short O-antigen polysaccharide consisting of 15 repeat units group O:47 to lipopolysaccharide ligase
   Periplasmic O antigen group O:47 polysaccharide with a short chain length (15 repeat units) + Core oligosaccharide lipid A <-> Extracellular lipopolysaccharide group O:47 with a short O antigen polysaccharide + H+ + Undecaprenyl diphosphate  (periplasm)

195. Lipopolysaccharide with a short O-antigen consisting of 15 repeat units group O:47 lpt translocase via ATP binding cassette
   Extracellular lipopolysaccharide group O:47 with a short O antigen polysaccharide [periplasm] <-> Extracellular lipopolysaccharide group O:47 with a short O antigen polysaccharide [extracellular space]

196. Very long O-antigen consisting of 100 repeat units group O:47 to lipopolysaccharide ligase
   Periplasmic O antigen group O:47 polysaccharide with a very long chain length (100 repeat units) + Core oligosaccharide lipid A <-> Extracellular lipopolysaccharide group O:47 with a very long O antigen polysaccharide + H+ + Undecaprenyl diphosphate  (periplasm)

197. Lipopolysaccharide with very long O-antigen consisting of 100 repeat units group O:47 lpt translocase via ATP binding cassette
   Extracellular lipopolysaccharide group O:47 with a very long O antigen polysaccharide [periplasm] <-> Extracellular lipopolysaccharide group O:47 with a very long O antigen polysaccharide [extracellular space]

198. O-antigen group O:47 polymerase yielding a long O antigen chain length (25 repeat units)
   25 Periplasmic O antigen group O:47 repeat unit on undecaprenyl diphosphate carrier <-> Periplasmic O antigen group O:47 polysaccharide with a long chain length (25 repeat units) + 24 Undecaprenyl diphosphate  (periplasm)

199. O-antigen group O:47 polymerase yielding a short O antigen length (15 repeat units)
   5 Periplasmic O antigen group O:47 repeat unit on undecaprenyl diphosphate carrier <-> Periplasmic O antigen group O:47 polysaccharide with a short chain length (15 repeat units) + 4 Undecaprenyl diphosphate  (periplasm)

200. O-antigen group O:47 polymerase yielding a very long O antigen chain length (100 repeat units)
   100 Periplasmic O antigen group O:47 repeat unit on undecaprenyl diphosphate carrier <-> Periplasmic O antigen group O:47 polysaccharide with a very long chain length (100 repeat units) + 99 Undecaprenyl diphosphate  (periplasm)